One subsystem of model (SysBioChalmers/EnzymeConstrained_humanModels), a genome-scale metabolic model of Homo sapiens: 24 reactions and 25 genes.

1. HMR_3988, EC 3.2.1.52
   chitobiose + H2O => 2 N-acetylglucosamine  (lysosome)
   Genes: HEXB or HEXD or HEXA
   Evidence: PMID 10481922, 2423070, 6219664, 758959

2. UDP-D-Glucuronate Carboxy-Lyase (UDP-D-Xylose-Forming), EC 4.1.1.35
   H+ + UDP-glucuronate => CO2 + UDP-xylose  (endoplasmic reticulum)
   Genes: UXS1
   Evidence: PMID 11877387

3. HMR_4159, EC 5.1.3.7
   UDP-N-acetyl-D-galactosamine <=> UDP-N-acetylglucosamine  (cytosol)
   Genes: GALE
   Evidence: PMID 11841944, 2820646, 656081

4. HMR_4526, EC 5.1.3.14
   H2O + UDP-N-acetylglucosamine => H+ + N-acetyl-D-mannosamine + UDP  (cytosol)
   Genes: GNE
   Evidence: PMID 10431835, 15748884, 3740419, 4337336, 5063602, 5417402, 9305887, 9305888

5. HMR_4528, EC 2.7.1.60
   ATP + N-acetyl-D-mannosamine => ADP + H+ + N-acetylmannosamine-6-phosphate  (cytosol)
   Genes: GNE
   Evidence: PMID 10431835, 6303311

6. HMR_4529, EC 2.5.1.56, 2.5.1.57
   H2O + N-acetylmannosamine-6-phosphate + PEP => N-acetylneuraminate-9-phosphate + Pi  (cytosol)
   Genes: NANS
   Evidence: PMID 10749855, 11886839, 3977862, 6093772

7. HMR_4530, EC 3.1.3.29
   H2O + N-acetylneuraminate-9-phosphate => N-acetylneuraminate + Pi  (cytosol)
   Genes: NANP
   Evidence: PMID 16237198, 6093772, 6651781

8. HMR_8377, EC 2.7.7.43
   CTP + N-acetylneuraminate => CMP-N-acetylneuraminate + PPi  (cytosol)
   Genes: CMAS

9. HMR_4494, EC 2.7.1.1
   ATP + glucosamine => ADP + glucosamine-6-phosphate + H+  (cytosol)
   Genes: HKDC1 or HK1 or HK2
   Evidence: PMID 16906315, 7061426, 7150652, 8717435

10. HMR_4299, EC 3.5.99.6
   glucosamine-6-phosphate + H2O => fructose-6-phosphate + H+ + NH3  (cytosol)
   Genes: GNPDA1 or GNPDA2
   Evidence: PMID 10481053, 12965206, 14484386, 7577655

11. HMR_4300, EC 2.6.1.16
   fructose-6-phosphate + glutamine => glucosamine-6-phosphate + glutamate  (cytosol)
   Genes: GFPT2 or GFPT1
   Evidence: PMID 10806197, 1247594

12. HMR_4628, EC 2.3.1.4
   acetyl-CoA + glucosamine-6-phosphate => CoA + H+ + N-acetylglucosamine-6-phosphate  (cytosol)
   Genes: GNPNAT1
   Evidence: PMID 10777580, 13428743, 2390284

13. HMR_4629, EC 3.5.1.25
   H2O + N-acetylglucosamine-6-phosphate => acetate + glucosamine-6-phosphate  (cytosol)
   Genes: AMDHD2 or CEMP1

14. HMR_4631, EC 5.4.2.3
   N-acetylglucosamine-6-phosphate => N-acetylglucosamine-1-phosphate  (cytosol)
   Genes: PGM3
   Evidence: PMID 11004509, 1149741

15. HMR_4158, EC 2.7.7.23
   H+ + N-acetylglucosamine-1-phosphate + UTP => PPi + UDP-N-acetylglucosamine  (cytosol)
   Genes: UAP1 or UAP1L1
   Evidence: PMID 6303311

16. HMR_4525, EC 5.1.3.14
   H2O + UDP-N-acetylglucosamine => H+ + N-acetyl-D-mannosamine + UDP  (endoplasmic reticulum)
   Genes: GNE
   Evidence: PMID 10431835, 15748884, 3740419, 4337336, 5063602, 5417402, 9305887, 9305888

17. HMR_4532, EC 2.7.7.43
   CMP-neuNGc + PPi <=> CTP + neungc  (cytosol)
   Genes: CMAS
   Evidence: PMID 1577759, 422125, 4288894, 4803836, 9689047

18. HMR_4536, EC 2.7.7.43
   CMP-N-acetylneuraminate + PPi <=> CTP + N-acetylneuraminate  (nucleus)
   Genes: CMAS
   Evidence: PMID 6084482, 9689047

19. HMR_7696
   dTTP + glucose-1-phosphate + H+ => dTDP-glucose + PPi  (cytosol)

20. HMR_7697, EC 4.2.1.46
   dTDP-glucose => 4,6-dideoxy-4-oxo-dTDP-D-glucose + H2O  (cytosol)
   Genes: TGDS

21. HMR_8371
   H2O + mannose-6-phosphate + PEP => 3-deoxy-D-glycero-D-galacto-2-nonulosonic acid-9-phosphate + Pi  (cytosol)
   Genes: NANS

22. HMR_8375, EC 3.2.1.14
   chitin-component + H2O => N-acetylglucosamine  (cytosol)
   Genes: MANSC1

23. HMR_4524, EC 2.7.1.59
   ATP + N-acetylglucosamine => ADP + H+ + N-acetylglucosamine-6-phosphate  (cytosol)
   Genes: NAGK
   Evidence: PMID 10824116, 9523722

24. HMR_8672, EC 4.1.1.35
   H+ + UDP-glucuronate => CO2 + UDP-xylose  (Golgi apparatus)
   Genes: UXS1

Genes: HEXB, HEXD, HEXA, UXS1, UAP1, UAP1L1, GALE, GNPDA1, GNPDA2, GFPT2, GFPT1, HKDC1, HK1, HK2, NAGK, GNE, NANS, NANP, CMAS, GNPNAT1, AMDHD2, CEMP1, PGM3, TGDS, MANSC1

Subsystem: Amino sugar and nucleotide sugar metabolism